Pathway: Nucleotide metabolism - Pannonibacter phragmitetus
KEGG pathway pphr01232
Organism: Pannonibacter phragmitetus (Prokaryotes > Bacteria > Alphaproteobacteria > Pannonibacter)
The steps and any description are KEGG's general ones. This genome's genes are matched to them by orthology.
Class: Pathway map

Deoxyribonucleotide biosynthesis, ADP/GDP/CDP/UDP => dATP/dGTP/dCTP/dUTP (module M00053, complete in this genome)
1. ADP => dADP. dADP + Thioredoxin disulfide + H2O <=> Thioredoxin + ADP (R02017, EC 1.17.4.1). Catalysed by ribonucleoside-diphosphate reductase alpha chain: APZ00_04970, APZ00_19120, APZ00_19440; ribonucleoside-diphosphate reductase beta chain: APZ00_04965.
2. dADP <=> dATP. ATP + dADP <=> ADP + dATP (R01137, EC 2.7.4.6). Catalysed by nucleoside-diphosphate kinase: ndk (APZ00_18395).
3. New starting compound: GDP => dGDP. dGDP + Thioredoxin disulfide + H2O <=> GDP + Thioredoxin (R02019, EC 1.17.4.1). Catalysed by ribonucleoside-diphosphate reductase alpha chain: APZ00_04970, APZ00_19120, APZ00_19440; ribonucleoside-diphosphate reductase beta chain: APZ00_04965.
4. dGDP <=> dGTP. ATP + dGDP <=> ADP + dGTP (R01857, EC 2.7.4.6). Catalysed by nucleoside-diphosphate kinase: ndk.
5. New starting compound: CDP => dCDP. dCDP + Thioredoxin disulfide + H2O <=> Thioredoxin + CDP (R02024, EC 1.17.4.1). Catalysed by ribonucleoside-diphosphate reductase alpha chain: APZ00_04970, APZ00_19120, APZ00_19440; ribonucleoside-diphosphate reductase beta chain: APZ00_04965.
6. dCDP <=> dCTP. ATP + dCDP <=> ADP + dCTP (R02326, EC 2.7.4.6). Catalysed by nucleoside-diphosphate kinase: ndk.
7. New starting compound: UDP <=> dUDP. dUDP + Thioredoxin disulfide + H2O <=> Thioredoxin + UDP (R02018, EC 1.17.4.1). Catalysed by ribonucleoside-diphosphate reductase alpha chain: APZ00_04970, APZ00_19120, APZ00_19440; ribonucleoside-diphosphate reductase beta chain: APZ00_04965.
8. dUDP <=> dUTP. ATP + dUDP <=> ADP + dUTP (R02331, EC 2.7.4.6). Catalysed by nucleoside-diphosphate kinase: ndk.

Pyrimidine deoxyribonucleotide biosynthesis, UDP => dTTP (module M00938, complete in this genome)
1. UDP <=> dUDP. Reaction R02018 (APZ00_04970, APZ00_19120, APZ00_19440, APZ00_04965), as in step 7 of module M00053.
2. dUDP <=> dUTP. Reaction R02331 (ndk), as in step 8 of module M00053.
3. dUTP => dUMP. dUTP + H2O <=> dUMP + Diphosphate (R02100, EC 3.6.1.23). Catalysed by dUTP diphosphatase: APZ00_04720.
4. dUMP => dTMP. dUMP + 5,10-Methylenetetrahydrofolate <=> Dihydrofolate + dTMP (R02101, EC 2.1.1.45). Catalysed by thymidylate synthase: APZ00_14505.
5. dTMP => dTDP. ATP + dTMP <=> ADP + dTDP (R02094, EC 2.7.4.9). Catalysed by dTMP kinase: APZ00_18350.
6. dTDP <=> dTTP. ATP + dTDP <=> ADP + dTTP (R02093, EC 2.7.4.6). Catalysed by nucleoside-diphosphate kinase: ndk.

Guanine ribonucleotide biosynthesis, IMP => GDP,GTP (module M00050, complete in this genome)
1. IMP => Xanthosine 5'-phosphate. IMP + NAD+ + H2O <=> Xanthosine 5'-phosphate + NADH + H+ (R01130, EC 1.1.1.205). Catalysed by IMP dehydrogenase: APZ00_20115.
2. Xanthosine 5'-phosphate => GMP. ATP + Xanthosine 5'-phosphate + Ammonia <=> AMP + Diphosphate + GMP (R01230, EC 6.3.5.2). Catalysed by GMP synthase (glutamine-hydrolysing): APZ00_01590, APZ00_03875, APZ00_08720, guaA (APZ00_19470). Alternatively: ATP + Xanthosine 5'-phosphate + L-Glutamine + H2O <=> AMP + Diphosphate + GMP + L-Glutamate (R01231, EC 6.3.5.2). Catalysed by GMP synthase (glutamine-hydrolysing): APZ00_01590, APZ00_03875, APZ00_08720, guaA.
3. GMP <=> GDP. ATP + GMP <=> ADP + GDP (R00332, EC 2.7.4.8). Catalysed by guanylate kinase: APZ00_19170.
4. GDP <=> GTP. ATP + GDP <=> ADP + GTP (R00330, EC 2.7.4.6). Catalysed by nucleoside-diphosphate kinase: ndk.

Pyrimidine ribonucleotide biosynthesis, UMP => UDP/UTP,CDP/CTP (module M00052, complete in this genome)
1. UMP <=> UDP. ATP + UMP <=> ADP + UDP (R00158, EC 2.7.4.22). Catalysed by uridylate kinase: pyrH (APZ00_17620).
2. UDP <=> UTP. ATP + UDP <=> ADP + UTP (R00156, EC 2.7.4.6). Catalysed by nucleoside-diphosphate kinase: ndk.
3. UTP => CTP. ATP + UTP + Ammonia <=> ADP + Orthophosphate + CTP (R00571, EC 6.3.4.2). Catalysed by CTP synthase: APZ00_17985. Alternatively: ATP + UTP + L-Glutamine + H2O <=> ADP + Orthophosphate + CTP + L-Glutamate (R00573, EC 6.3.4.2). Catalysed by CTP synthase: APZ00_17985.
4. CTP <=> CDP. ATP + CDP <=> ADP + CTP (R00570, EC 2.7.4.6). Catalysed by nucleoside-diphosphate kinase: ndk.

Adenine ribonucleotide degradation, AMP => Urate (module M00958, complete in this genome)
1. AMP => IMP. Reaction R00181. No gene is listed for this step.
2. IMP => Inosine. IMP + H2O <=> Inosine + Orthophosphate (R01126, EC 3.1.3.5). Catalysed by 5'/3'-nucleotidase: APZ00_18960; 5'-nucleotidase / UDP-sugar diphosphatase: APZ00_24055.
3. From the substrate of step 1: AMP => Adenosine. AMP + H2O <=> Adenosine + Orthophosphate (R00183, EC 3.1.3.5). Catalysed by 5'/3'-nucleotidase: APZ00_18960; 5'-nucleotidase / UDP-sugar diphosphatase: APZ00_24055.
4. Adenosine => Inosine. Adenosine + H2O <=> Inosine + Ammonia (R01560, EC 3.5.4.4). Catalysed by adenosine deaminase: APZ00_03375; purine-nucleoside/S-methyl-5'-thioadenosine phosphorylase / adenosine deaminase: APZ00_13495.
5. Inosine <=> Hypoxanthine. Inosine + Orthophosphate <=> Hypoxanthine + alpha-D-Ribose 1-phosphate (R01863, EC 2.4.2.1). Catalysed by purine-nucleoside phosphorylase: APZ00_03355; purine-nucleoside/S-methyl-5'-thioadenosine phosphorylase / adenosine deaminase: APZ00_13495.
6. Hypoxanthine => Xanthine. Hypoxanthine + NAD+ + H2O <=> Xanthine + NADH + H+ (R01768, EC 1.17.1.4). Catalysed by xanthine dehydrogenase YagR molybdenum-binding subunit: APZ00_24940; xanthine dehydrogenase YagS FAD-binding subunit: APZ00_24945; xanthine dehydrogenase small subunit: APZ00_18825; xanthine dehydrogenase large subunit: APZ00_18820; xanthine dehydrogenase YagT iron-sulfur-binding subunit: APZ00_24950.
7. Xanthine => Urate. Xanthine + NAD+ + H2O <=> Urate + NADH + H+ (R02103, EC 1.17.1.4). Catalysed by xanthine dehydrogenase YagR molybdenum-binding subunit: APZ00_24940; xanthine dehydrogenase YagS FAD-binding subunit: APZ00_24945; xanthine dehydrogenase small subunit: APZ00_18825; xanthine dehydrogenase large subunit: APZ00_18820; xanthine dehydrogenase YagT iron-sulfur-binding subunit: APZ00_24950.

Adenine ribonucleotide biosynthesis, IMP => ADP,ATP (module M00049, complete in this genome)
1. IMP => N6-(1,2-Dicarboxyethyl)-AMP. GTP + IMP + L-Aspartate <=> GDP + Orthophosphate + N6-(1,2-Dicarboxyethyl)-AMP (R01135, EC 6.3.4.4). Catalysed by adenylosuccinate synthase: APZ00_09620.
2. N6-(1,2-Dicarboxyethyl)-AMP => AMP. N6-(1,2-Dicarboxyethyl)-AMP <=> Fumarate + AMP (R01083, EC 4.3.2.2). Catalysed by adenylosuccinate lyase: APZ00_15445.
3. AMP <=> ADP. ATP + AMP <=> 2 ADP (R00127, EC 2.7.4.3). Catalysed by adenylate kinase: APZ00_21550.
4. ADP <=> ATP. ATP + NDP <=> ADP + Nucleoside triphosphate (R00331, EC 2.7.4.6). Catalysed by nucleoside-diphosphate kinase: ndk.

Guanine ribonucleotide degradation, GMP => Urate (module M00959, complete in this genome)
1. GMP => Guanosine. GMP + H2O <=> Guanosine + Orthophosphate (R01227, EC 3.1.3.5). Catalysed by 5'/3'-nucleotidase: APZ00_18960; 5'-nucleotidase / UDP-sugar diphosphatase: APZ00_24055.
2. Guanosine <=> Guanine. Guanosine + Orthophosphate <=> Guanine + alpha-D-Ribose 1-phosphate (R02147, EC 2.4.2.1). Catalysed by purine-nucleoside phosphorylase: APZ00_03355; purine-nucleoside/S-methyl-5'-thioadenosine phosphorylase / adenosine deaminase: APZ00_13495.
3. Guanine => Xanthine. Guanine + H2O <=> Xanthine + Ammonia (R01676, EC 3.5.4.3). Catalysed by guanine deaminase: APZ00_16390.
4. Xanthine => Urate. Reaction R02103 (APZ00_24940, APZ00_24945, APZ00_18825, APZ00_18820, APZ00_24950), as in step 7 of module M00958.

Further reactions
AMP => Adenine. AMP + H2O <=> Adenine + D-Ribose 5-phosphate (R00182, EC 3.2.2.4). Catalysed by AMP nucleosidase: APZ00_00860.
Adenine <=> AMP. AMP + Diphosphate <=> Adenine + 5-Phospho-alpha-D-ribose 1-diphosphate (R00190, EC 2.4.2.7). Catalysed by adenine phosphoribosyltransferase: APZ00_13395.
Adenine => Hypoxanthine. Adenine + H2O <=> Hypoxanthine + Ammonia (R01244, EC 3.5.4.2). Catalysed by adenine deaminase: APZ00_05535, APZ00_19555.
Hypoxanthine => IMP. IMP + Diphosphate <=> Hypoxanthine + 5-Phospho-alpha-D-ribose 1-diphosphate (R01132, EC 2.4.2.8). Catalysed by hypoxanthine phosphoribosyltransferase: APZ00_06840.
dGTP => Deoxyguanosine. dGTP + H2O <=> Deoxyguanosine + Triphosphate (R01856, EC 3.1.5.1). Catalysed by dGTPase: APZ00_19020.
dGMP => Deoxyguanosine. dGMP + H2O <=> Deoxyguanosine + Orthophosphate (R01968, EC 3.1.3.5, 3.1.3.89). Catalysed by 5'/3'-nucleotidase: APZ00_18960; 5'-nucleotidase: APZ00_00760; 5'-nucleotidase / UDP-sugar diphosphatase: APZ00_24055.
Deoxyguanosine <=> Guanine. Deoxyguanosine + Orthophosphate <=> Guanine + 2-Deoxy-D-ribose 1-phosphate (R01969, EC 2.4.2.1). Catalysed by purine-nucleoside phosphorylase: APZ00_03355.
Guanine => GMP. GMP + Diphosphate <=> Guanine + 5-Phospho-alpha-D-ribose 1-diphosphate (R01229, EC 2.4.2.22, 2.4.2.8). Catalysed by hypoxanthine phosphoribosyltransferase: APZ00_06840; xanthine phosphoribosyltransferase: APZ00_16265.
dGMP <=> dGDP. ATP + dGMP <=> ADP + dGDP (R02090, EC 2.7.4.8). Catalysed by guanylate kinase: APZ00_19170.
Cytosine => Uracil. Cytosine + H2O <=> Uracil + Ammonia (R00974, EC 3.5.4.1). Catalysed by cytosine/creatinine deaminase: APZ00_08980, APZ00_12535.
Uracil => UMP. UMP + Diphosphate <=> Uracil + 5-Phospho-alpha-D-ribose 1-diphosphate (R00966, EC 2.4.2.9). Catalysed by uracil phosphoribosyltransferase: APZ00_03390.
UMP => Uridine. UMP + H2O <=> Uridine + Orthophosphate (R00963, EC 3.1.3.5). Catalysed by 5'/3'-nucleotidase: APZ00_18960; 5'-nucleotidase / UDP-sugar diphosphatase: APZ00_24055.
CMP => Cytidine. CMP + H2O <=> Cytidine + Orthophosphate (R00511, EC 3.1.3.5). Catalysed by 5'/3'-nucleotidase: APZ00_18960; 5'-nucleotidase / UDP-sugar diphosphatase: APZ00_24055.
CMP <=> CDP. ATP + CMP <=> ADP + CDP (R00512, EC 2.7.4.25). Catalysed by CMP/dCMP kinase: APZ00_05355.
Cytidine => Uridine. Cytidine + H2O <=> Uridine + Ammonia (R01878, EC 3.5.4.5). Catalysed by cytidine deaminase: APZ00_03350.
dUMP => dUDP. ATP + dUMP <=> ADP + dUDP (R02098, EC 2.7.4.9). Catalysed by dTMP kinase: APZ00_18350.
dUMP => Deoxyuridine. dUMP + H2O <=> Deoxyuridine + Orthophosphate (R02102, EC 3.1.3.5, 3.1.3.89). Catalysed by 5'/3'-nucleotidase: APZ00_18960; 5'-nucleotidase: APZ00_00760; 5'-nucleotidase / UDP-sugar diphosphatase: APZ00_24055.
Deoxyuridine => dUMP. ATP + Deoxyuridine <=> ADP + dUMP (R02099, EC 2.7.1.21). Catalysed by thymidine kinase: APZ00_13585.
dCMP => Deoxycytidine. dCMP + H2O <=> Deoxycytidine + Orthophosphate (R01664, EC 3.1.3.5, 3.1.3.89). Catalysed by 5'/3'-nucleotidase: APZ00_18960; 5'-nucleotidase: APZ00_00760; 5'-nucleotidase / UDP-sugar diphosphatase: APZ00_24055.
dCMP <=> dCDP. ATP + dCMP <=> ADP + dCDP (R01665, EC 2.7.4.25). Catalysed by CMP/dCMP kinase: APZ00_05355.
Deoxycytidine => Deoxyuridine. Deoxycytidine + H2O <=> Deoxyuridine + Ammonia (R02485, EC 3.5.4.5). Catalysed by cytidine deaminase: APZ00_03350.
dCTP => dUTP. dCTP + H2O <=> dUTP + Ammonia (R02325, EC 3.5.4.13). Catalysed by dCTP deaminase: APZ00_00395.
dTMP => Thymidine. dTMP + H2O <=> Thymidine + Orthophosphate (R01569, EC 3.1.3.5, 3.1.3.89). Catalysed by 5'/3'-nucleotidase: APZ00_18960; 5'-nucleotidase: APZ00_00760; 5'-nucleotidase / UDP-sugar diphosphatase: APZ00_24055.
Thymidine => dTMP. ATP + Thymidine <=> ADP + dTMP (R01567, EC 2.7.1.21). Catalysed by thymidine kinase: APZ00_13585.
Thymidine <=> Thymine. Thymidine + Orthophosphate <=> Thymine + 2-Deoxy-D-ribose 1-phosphate (R01570, EC 2.4.2.4). Catalysed by thymidine phosphorylase: APZ00_03365.
dTTP => dTMP. dTTP + H2O <=> dTMP + Diphosphate (R11323, EC 3.6.1.9, 3.6.1.-). Catalysed by nucleoside triphosphate diphosphatase: APZ00_18185; nucleoside triphosphate pyrophosphatase: APZ00_06520, APZ00_24065.
Adenosine <=> Adenine. Adenosine + Orthophosphate <=> Adenine + alpha-D-Ribose 1-phosphate (R01561, EC 2.4.2.1). Catalysed by purine-nucleoside phosphorylase: APZ00_03355; purine-nucleoside/S-methyl-5'-thioadenosine phosphorylase / adenosine deaminase: APZ00_13495.
Xanthine => Xanthosine 5'-phosphate. Xanthosine 5'-phosphate + Diphosphate <=> Xanthine + 5-Phospho-alpha-D-ribose 1-diphosphate (R02142, EC 2.4.2.22, 2.4.2.8). Catalysed by hypoxanthine phosphoribosyltransferase: APZ00_06840; xanthine phosphoribosyltransferase: APZ00_16265.
Xanthosine 5'-phosphate => Xanthosine. Xanthosine 5'-phosphate + H2O <=> Xanthosine + Orthophosphate (R02719, EC 3.1.3.5). Catalysed by 5'/3'-nucleotidase: APZ00_18960; 5'-nucleotidase / UDP-sugar diphosphatase: APZ00_24055.
Xanthosine <=> Xanthine. Xanthosine + Orthophosphate <=> Xanthine + alpha-D-Ribose 1-phosphate (R02297, EC 2.4.2.1). Catalysed by purine-nucleoside phosphorylase: APZ00_03355.
ATP => AMP. ATP + H2O <=> AMP + Diphosphate (R00087, EC 3.6.1.9). Catalysed by nucleoside triphosphate diphosphatase: APZ00_18185.
GTP => GMP. GTP + H2O <=> GMP + Diphosphate (R00426, EC 3.6.1.9). Catalysed by nucleoside triphosphate diphosphatase: APZ00_18185.
UTP => UMP. UTP + H2O <=> UMP + Diphosphate (R00662, EC 3.6.1.9, 3.6.1.-). Catalysed by nucleoside triphosphate diphosphatase: APZ00_18185; nucleoside triphosphate pyrophosphatase: APZ00_06520, APZ00_24065.
CTP => CMP. CTP + H2O <=> CMP + Diphosphate (R00515, EC 3.6.1.9, 3.6.1.-). Catalysed by nucleoside triphosphate diphosphatase: APZ00_18185; nucleoside triphosphate pyrophosphatase: APZ00_06520, APZ00_24065.
XTP => Xanthosine 5'-phosphate. XTP + H2O <=> Xanthosine 5'-phosphate + Diphosphate (R02720, EC 3.6.1.66). Catalysed by XTP/dITP diphosphohydrolase: APZ00_04630.
dIDP <=> dITP. ATP + dIDP <=> ADP + dITP (R03530, EC 2.7.4.6). Catalysed by nucleoside-diphosphate kinase: ndk.
dITP => 2'-Deoxyinosine 5'-phosphate. dITP + H2O <=> 2'-Deoxyinosine 5'-phosphate + Diphosphate (R03531, EC 3.6.1.66). Catalysed by XTP/dITP diphosphohydrolase: APZ00_04630.
2'-Deoxyinosine 5'-phosphate => Deoxyinosine. 2'-Deoxyinosine 5'-phosphate + H2O <=> Deoxyinosine + Orthophosphate (R12958, EC 3.1.3.5, 3.1.3.89). Catalysed by 5'/3'-nucleotidase: APZ00_18960; 5'-nucleotidase: APZ00_00760; 5'-nucleotidase / UDP-sugar diphosphatase: APZ00_24055.
Deoxyinosine <=> Hypoxanthine. Deoxyinosine + Orthophosphate <=> Hypoxanthine + 2-Deoxy-D-ribose 1-phosphate (R02748, EC 2.4.2.1). Catalysed by purine-nucleoside phosphorylase: APZ00_03355.
IDP <=> ITP. ATP + IDP <=> ADP + ITP (R00722, EC 2.7.4.6). Catalysed by nucleoside-diphosphate kinase: ndk.
dAMP <=> dADP. ATP + dAMP <=> ADP + dADP (R01547, EC 2.7.4.3). Catalysed by adenylate kinase: APZ00_21550.
dAMP => Deoxyadenosine. dAMP + H2O <=> Deoxyadenosine + Orthophosphate (R02088, EC 3.1.3.5, 3.1.3.89). Catalysed by 5'/3'-nucleotidase: APZ00_18960; 5'-nucleotidase: APZ00_00760; 5'-nucleotidase / UDP-sugar diphosphatase: APZ00_24055.
Deoxyadenosine => Deoxyinosine. Deoxyadenosine + H2O <=> Deoxyinosine + Ammonia (R02556, EC 3.5.4.4). Catalysed by adenosine deaminase: APZ00_03375.
Deoxyadenosine <=> Adenine. Deoxyadenosine + Orthophosphate <=> Adenine + 2-Deoxy-D-ribose 1-phosphate (R02557, EC 2.4.2.1). Catalysed by purine-nucleoside phosphorylase: APZ00_03355.

Modules complete in this genome
Adenine ribonucleotide biosynthesis, IMP => ADP,ATP (M00049)
Guanine ribonucleotide biosynthesis, IMP => GDP,GTP (M00050)
Pyrimidine ribonucleotide biosynthesis, UMP => UDP/UTP,CDP/CTP (M00052)
Deoxyribonucleotide biosynthesis, ADP/GDP/CDP/UDP => dATP/dGTP/dCTP/dUTP (M00053)
Pyrimidine deoxyribonucleotide biosynthesis, UDP => dTTP (M00938)
Guanine ribonucleotide degradation, GMP => Urate (M00959)
Adenine ribonucleotide degradation, AMP => Urate (M00958)
